# Tryptophan metabolism - Microbulbifer sp. GL-2
KEGG pathway micz00380
Organism: Microbulbifer sp. GL-2 (Prokaryotes > Bacteria > other Gammaproteobacteria > Microbulbifer)
The steps and any description are KEGG's general ones. This genome's genes are matched to them by orthology.
Class: Metabolism > Amino acid metabolism

## Reactions
- L-Tryptophan => L-Formylkynurenine. L-Tryptophan + Oxygen <=> L-Formylkynurenine (R00678, EC 1.13.11.11). Catalysed by tryptophan 2,3-dioxygenase: kynA (GL2_07140).
- L-Formylkynurenine => L-Kynurenine. L-Formylkynurenine + H2O <=> Formate + L-Kynurenine (R01959, EC 3.5.1.9). Catalysed by arylformamidase: GL2_26710.
- L-Tryptophan => Indole. L-Tryptophan + H2O <=> Indole + Pyruvate + Ammonia (R00673, EC 4.1.99.1). Catalysed by tryptophanase: tnaA (GL2_33720).
- 3-Hydroxyanthranilate => Cinnavalininate. 2 3-Hydroxyanthranilate + 4 Oxygen <=> Cinnavalininate + 2 Superoxide + 2 Hydrogen peroxide + 2 H+ (R02670, EC 1.11.1.21, 1.11.1.6). Catalysed by catalase: katA (GL2_35240), GL2_10280; catalase-peroxidase: katG2 (GL2_19880).
- Indole-3-acetaldehyde => Indole-3-acetate. Indole-3-acetaldehyde + NAD+ + H2O <=> Indole-3-acetate + NADH + H+ (R02678, EC 1.2.1.3). Catalysed by aldehyde dehydrogenase (NAD+): GL2_27840, aldH (GL2_02210), GL2_20380.
- (Indol-3-yl)acetamide => Indole-3-acetate. (Indol-3-yl)acetamide + H2O <=> Indole-3-acetate + Ammonia (R03096, EC 3.5.1.4, 3.5.1.-). Catalysed by amidase: GL2_18070; indoleacetamide hydrolase: tms2 (GL2_41420).
- Formylanthranilate => Anthranilate. Formylanthranilate + H2O <=> Formate + Anthranilate (R00988, EC 3.5.1.9). Catalysed by arylformamidase: GL2_26710.
- 2-Oxoadipate => Glutaryl-CoA. 2-Oxoadipate + CoA + NAD+ <=> Glutaryl-CoA + CO2 + NADH + H+ (R01933, EC 1.2.1.-). Catalysed by dihydrolipoyl dehydrogenase: lpdG (GL2_24390); 2-oxoglutarate dehydrogenase E2 component (dihydrolipoamide succinyltransferase): sucB (GL2_24380).
- Glutaryl-CoA => Crotonoyl-CoA. Glutaryl-CoA + Electron-transferring flavoprotein <=> Crotonoyl-CoA + Reduced electron-transferring flavoprotein + CO2 (R02488, EC 1.3.8.6). Catalysed by glutaryl-CoA dehydrogenase: GL2_33610.
- Crotonoyl-CoA => (S)-3-Hydroxybutanoyl-CoA. (S)-3-Hydroxybutanoyl-CoA <=> Crotonoyl-CoA + H2O (R03026, EC 4.2.1.17). Catalysed by 3-hydroxyacyl-CoA dehydrogenase / enoyl-CoA hydratase / 3-hydroxybutyryl-CoA epimerase: GL2_17240; 3-hydroxyacyl-CoA dehydrogenase / enoyl-CoA hydratase / 3-hydroxybutyryl-CoA epimerase / enoyl-CoA isomerase: fadB (GL2_29290).
- (S)-3-Hydroxybutanoyl-CoA => Acetoacetyl-CoA. (S)-3-Hydroxybutanoyl-CoA + NAD+ <=> Acetoacetyl-CoA + NADH + H+ (R01975, EC 1.1.1.35). Catalysed by 3-hydroxyacyl-CoA dehydrogenase / enoyl-CoA hydratase / 3-hydroxybutyryl-CoA epimerase: GL2_17240; 3-hydroxyacyl-CoA dehydrogenase / enoyl-CoA hydratase / 3-hydroxybutyryl-CoA epimerase / enoyl-CoA isomerase: fadB.
- Acetoacetyl-CoA => Acetyl-CoA. 2 Acetyl-CoA <=> CoA + Acetoacetyl-CoA (R00238, EC 2.3.1.9). Catalysed by acetyl-CoA C-acetyltransferase: ivdA (GL2_23890), GL2_36570, GL2_17250.
- 5-Hydroxy-N-formylkynurenine => 5-Hydroxykynurenine. 5-Hydroxy-N-formylkynurenine + H2O <=> 5-Hydroxykynurenine + Formate (R04911, EC 3.5.1.9). Catalysed by arylformamidase: GL2_26710.
- 5-Hydroxyindoleacetaldehyde => 5-Hydroxyindoleacetate. 5-Hydroxyindoleacetaldehyde + NAD+ + H2O <=> 5-Hydroxyindoleacetate + H+ + NADH (R04903, EC 1.2.1.3). Catalysed by aldehyde dehydrogenase (NAD+): GL2_27840, aldH, GL2_20380.
